One subsystem of AGORA2 Streptococcus agalactiae GB00241, a genome-scale metabolic model of Streptococcus agalactiae GB00241, version 2.01: 3 reactions and 10 genes.

- 3,4-Dihydroxymandelaldehyde + proton + Nicotinamide adenine dinucleotide - reduced <=> 3,4-Dihydroxyphenylethyleneglycol + Nicotinamide adenine dinucleotide in the cytosol. 3, 4-Dihydroxyphenylethyleneglycol:NAD+ Oxidoreductase (EC 1.1.1.1), encoded by QOR44_RS07990 [WP_001200719.1] or SAG0319_RS121360 or SAG0319_RS121365. Rhea 31150; KEGG R04880; MetaNetX MNXR94833.
- ATP + proton + Protein tyrosine <=> Protein Tyrosine Phosphate + ADP in the cytosol. ATP:[protein]-L-tyrosine O-phosphotransferase (receptor-type), encoded by WP_001215138.1 or WP_041971581.1 or WP_001061853.1_A or WP_000884290.1 or WP_001061853.1_B.
- 2-Oxoglutarate + L-tyrosine <=> 3-(4-hydroxyphenyl)pyruvate + L-glutamate in the cytosol. Tyrosine Transaminase (EC 2.6.1.1, 2.6.1.5, 2.6.1.57, 2.6.1.9), encoded by 1154910.3.2078_18.peg or 1154910.3.723_21.peg. KEGG R00734; MetaNetX MNXR105000.

Genes: QOR44_RS07990, SAG0319_RS121360, SAG0319_RS121365, WP_001215138.1, WP_041971581.1, WP_001061853.1_A, WP_000884290.1, WP_001061853.1_B, 1154910.3.2078_18.peg, 1154910.3.723_21.peg

Subsystem: Tyrosine metabolism